One subsystem of filtered-Reactions.tbl (DriesClose/Validation-PaRMMoSaHN), a genome-scale metabolic model of an organism or community that the file does not name: 4 reactions and 1 gene.

1. D-glucose-6-phosphate aldose-ketose-isomerase, EC 5.3.1.9
   D-glucose-6-phosphate <-> D-fructose-6-phosphate  (cytosol)
   Genes: MAHDIM_12300
   KEGG R00771; MetaNetX MNXR106678

2. beta-D-Glucose 6-phosphate ketol-isomerase, EC 5.3.1.9
   beta-D-Glucose 6-phosphate <-> D-fructose-6-phosphate  (cytosol)
   Genes: MAHDIM_12300

3. alpha-D-Glucose 6-phosphate ketol-isomerase, EC 5.3.1.9
   D-glucose-6-phosphate <-> beta-D-Glucose 6-phosphate  (cytosol)
   Genes: MAHDIM_12300

4. alpha-D-Glucose 6-phosphate ketol-isomerase, EC 5.3.1.9
   6-O-phosphonato-alpha-D-glucopyranose <-> 6-O-phosphonato-beta-D-fructofuranose  (cytosol)
   Genes: MAHDIM_12300

Subsystem: D-sorbitol biosynthesis I